SRR9275259.asm1 (Gibbons-Lab/2021_microbiome_course_data): Redox Metabolism
Organism: an organism or community that the file does not name
5 reactions and 4 genes.
The model file names no subsystems; reactions are grouped by the subsystem or pathway that their identifiers have in BiGG, VMH, KEGG or MetaCyc, so a group may be only a fragment of its pathway.

1. Aldehyde dehydrogenase  formaldehyde  NAD, EC 1.2.1.46
   Formaldehyde + H2O + NAD+ -> Formate + 2 H+ + NADH  (cytosol)
   Genes: k141_1527_18 or k141_864_16

2. FORMCOAL
   ATP + CoA + Formate <-> AMP + Formyl-CoA(4-) + Diphosphate  (cytosol)

3. Formyl coa hydrolase, EC 3.1.2.10
   Formyl-CoA(4-) + H2O -> CoA + Formate + H+  (cytosol)
   Genes: k141_1527_83

4. CMCBTFL
   Carboxymycobactin T (R=8 carbon, final carbon is carboxyl group) [cytosol] + Iron (Fe3+) [extracellular space] -> Iron(III) chelated carboxymycobactin T (R=8 carbon, final carbon is carboxyl group) [cytosol]
   Genes: k141_598_6

5. CMCBTFU
   Iron(III) chelated carboxymycobactin T (R=8 carbon, final carbon is carboxyl group) -> Carboxymycobactin T (R=8 carbon, final carbon is carboxyl group) + Iron (Fe3+) + H+  (cytosol)
   Genes: k141_598_6